hypotaurine degradation in Enterobacter hormaechei
Subsystem of Enterobacter-Hormaechei (paromita98/RECONSTRUCTION-OF-GENOME-SCALE-METABOLIC-MODEL), a genome-scale metabolic model of Enterobacter hormaechei. It holds 24 reactions and 13 genes.

1. 2,5-dioxopentanoate:NADP+ 5-oxidoreductase (rxn00196_c0), EC 1.2.1.26
   H2O + NADP + 2,5-Dioxopentanoate <-> 2 H+ + 2-Oxoglutarate + NADPH  (cytosol)
   Genes: NZ_CP035385_1_1187028_1185559 or NZ_CP035385_1_2208877_2210373 or NZ_CP035385_1_2261572_2263008 or NZ_CP035385_1_2338195_2339535 or NZ_CP035385_1_2487326_2485905 or NZ_CP035385_1_3870163_3868730 or NZ_CP035385_1_4301117_4299681 or NZ_CP035385_1_4646031_4644496 or NZ_CP035385_1_571692_573056 or NZ_CP035385_1_590638_589175
   KEGG R00264; MetaNetX MNXR106443

2. Acetaldehyde:NAD+ oxidoreductase (rxn00506_c0), EC 1.2.1.5
   H2O + NAD + Acetaldehyde -> 2 H+ + NADH + Acetate  (cytosol)
   Genes: NZ_CP035385_1_1187031_1185580 or NZ_CP035385_1_2208877_2210373 or NZ_CP035385_1_2261572_2263008 or NZ_CP035385_1_2338195_2339535 or NZ_CP035385_1_2487353_2485905 or NZ_CP035385_1_3870163_3868730 or NZ_CP035385_1_4301117_4299681 or NZ_CP035385_1_4646031_4644496 or NZ_CP035385_1_571692_573056 or NZ_CP035385_1_590638_589175
   KEGG R00710; MetaNetX MNXR95749

3. 3-aminopropanal:NAD+ oxidoreductase (rxn00653_c0), EC 1.2.1.19, 1.5.1.35
   2 H+ + NADH + beta-Alanine <-> H2O + NAD + 3-Aminopropanal  (cytosol)
   Genes: NZ_CP035385_1_1187031_1185580 or NZ_CP035385_1_2208877_2210373 or NZ_CP035385_1_2261572_2263008 or NZ_CP035385_1_2487353_2485905 or NZ_CP035385_1_3870163_3868730 or NZ_CP035385_1_4301117_4299681 or NZ_CP035385_1_4646031_4644496 or NZ_CP035385_1_571692_573056 or NZ_CP035385_1_590638_589175
   KEGG R00904; MetaNetX MNXR95748

4. D-Glyceraldehyde:NAD+ oxidoreductase (rxn01286_c0), EC 1.2.1.3, 1.1.1.70
   H2O + NAD + D-Glyceraldehyde -> 2 H+ + NADH + Glycerate  (cytosol)
   Genes: NZ_CP035385_1_1187028_1185559 or NZ_CP035385_1_2208877_2210373 or NZ_CP035385_1_2261572_2263008 or NZ_CP035385_1_2487326_2485905 or NZ_CP035385_1_3870163_3868730 or NZ_CP035385_1_4301117_4299681 or NZ_CP035385_1_4646031_4644496 or NZ_CP035385_1_571692_573056 or NZ_CP035385_1_590638_589175
   KEGG R01752; MetaNetX MNXR100310

5. 4-Aminobutyraldehyde:NAD+ oxidoreductase (rxn01459_c0), EC 1.2.1.3, 1.1.1.70
   H2O + NADP + 4-Aminobutanal -> 2 H+ + NADPH + GABA  (cytosol)
   Genes: NZ_CP035385_1_1187028_1185559 or NZ_CP035385_1_2208877_2210373 or NZ_CP035385_1_2261572_2263008 or NZ_CP035385_1_2487326_2485905 or NZ_CP035385_1_3870163_3868730 or NZ_CP035385_1_4301117_4299681 or NZ_CP035385_1_4646031_4644496 or NZ_CP035385_1_571692_573056 or NZ_CP035385_1_590638_589175
   KEGG R01986; MetaNetX MNXR94991

6. 4-aminobutanal:NAD+ 1-oxidoreductase (rxn01851_c0), EC 1.2.1.19, 1.5.1.35
   H2O + NAD + 4-Aminobutanal -> 2 H+ + NADH + GABA  (cytosol)
   Genes: NZ_CP035385_1_1187028_1185559 or NZ_CP035385_1_2208877_2210373 or NZ_CP035385_1_2261572_2263008 or NZ_CP035385_1_2487326_2485905 or NZ_CP035385_1_3870163_3868730 or NZ_CP035385_1_4301117_4299681 or NZ_CP035385_1_4646031_4644496 or NZ_CP035385_1_571692_573056 or NZ_CP035385_1_590638_589175
   KEGG R02549; MetaNetX MNXR95191

7. Indole-3-acetaldehyde:NAD+ oxidoreductase (rxn01937_c0), EC 1.2.1.3, 1.1.1.70
   H2O + NAD + Indoleacetaldehyde <-> 2 H+ + NADH + Indoleacetate  (cytosol)
   Genes: NZ_CP035385_1_1187028_1185559 or NZ_CP035385_1_2208877_2210373 or NZ_CP035385_1_2261572_2263008 or NZ_CP035385_1_2487326_2485905 or NZ_CP035385_1_3870163_3868730 or NZ_CP035385_1_4301117_4299681 or NZ_CP035385_1_4646031_4644496 or NZ_CP035385_1_571692_573056 or NZ_CP035385_1_590638_589175
   KEGG R02678; MetaNetX MNXR95744

8. 2-Propyn-1-al:NAD+ oxidoreductase (rxn02106_c0), EC 1.2.1.3, 1.1.1.70
   H2O + NAD + 2-Propyn-1-al <-> 2 H+ + NADH + Propynoate  (cytosol)
   Genes: NZ_CP035385_1_1187028_1185559 or NZ_CP035385_1_2208877_2210373 or NZ_CP035385_1_2261572_2263008 or NZ_CP035385_1_2487326_2485905 or NZ_CP035385_1_3870163_3868730 or NZ_CP035385_1_4301117_4299681 or NZ_CP035385_1_4646031_4644496 or NZ_CP035385_1_571692_573056 or NZ_CP035385_1_590638_589175
   KEGG R02940; MetaNetX MNXR107839

9. D-Glucuronolactone:NAD+ oxidoreductase (rxn02122_c0), EC 1.2.1.3, 1.1.1.70
   2 H2O + NAD + Glucurone -> 3 H+ + NADH + D-Glucarate  (cytosol)
   Genes: NZ_CP035385_1_1187028_1185559 or NZ_CP035385_1_2208877_2210373 or NZ_CP035385_1_2261572_2263008 or NZ_CP035385_1_2487326_2485905 or NZ_CP035385_1_3870163_3868730 or NZ_CP035385_1_4301117_4299681 or NZ_CP035385_1_4646031_4644496 or NZ_CP035385_1_571692_573056 or NZ_CP035385_1_590638_589175
   KEGG R02957; MetaNetX MNXR95753

10. 4-Trimethylammoniobutanal:NAD+ 1-oxidoreductase (rxn02350_c0), EC 1.2.1.47
   H2O + NAD + 4-Trimethylammoniobutanal <-> 2 H+ + NADH + gamma-butyrobetaine  (cytosol)
   Genes: NZ_CP035385_1_1187028_1185559 or NZ_CP035385_1_2208877_2210373 or NZ_CP035385_1_2261572_2263008 or NZ_CP035385_1_2487326_2485905 or NZ_CP035385_1_3870163_3868730 or NZ_CP035385_1_4301117_4299681 or NZ_CP035385_1_4646031_4644496 or NZ_CP035385_1_571692_573056 or NZ_CP035385_1_590638_589175
   KEGG R03283; MetaNetX MNXR108074

11. 3,4-Dihydroxyphenylacetaldehyde:NAD+ oxidoreductase (rxn02364_c0), EC 1.2.1.29
   H2O + NAD + Protocatechuatealdehyde <-> 2 H+ + NADH + Homoprotocatechuate  (cytosol)
   Genes: NZ_CP035385_1_1187031_1185580 or NZ_CP035385_1_2208877_2210373 or NZ_CP035385_1_2261572_2263008 or NZ_CP035385_1_2338195_2339535 or NZ_CP035385_1_2487353_2485905 or NZ_CP035385_1_3870163_3868730 or NZ_CP035385_1_4301126_4299681 or NZ_CP035385_1_4646031_4644496 or NZ_CP035385_1_571692_573056 or NZ_CP035385_1_590638_589175
   KEGG R03300; MetaNetX MNXR94831

12. (S)-Methylmalonate semialdehyde:NAD+ oxidoreductase (rxn02729_c0), EC 1.2.1.3, 1.1.1.70
   H2O + NAD + 3-Oxo-2-methylpropanoate <-> 2 H+ + NADH + Methylmalonate  (cytosol)
   Genes: NZ_CP035385_1_1187028_1185559 or NZ_CP035385_1_2208877_2210373 or NZ_CP035385_1_2261572_2263008 or NZ_CP035385_1_2487326_2485905 or NZ_CP035385_1_3870163_3868730 or NZ_CP035385_1_4301117_4299681 or NZ_CP035385_1_4646031_4644496 or NZ_CP035385_1_571692_573056 or NZ_CP035385_1_590638_589175

13. Imidazole acetaldehyde:NAD+ oxidoreductase (rxn02853_c0), EC 1.2.1.3, 1.1.1.70
   H2O + NAD + Imidazole acetaldehyde <-> 2 H+ + NADH + 4-Imidazoleacetate  (cytosol)
   Genes: NZ_CP035385_1_1187028_1185559 or NZ_CP035385_1_2208877_2210373 or NZ_CP035385_1_2261572_2263008 or NZ_CP035385_1_2487326_2485905 or NZ_CP035385_1_3870163_3868730 or NZ_CP035385_1_4301117_4299681 or NZ_CP035385_1_4646031_4644496 or NZ_CP035385_1_571692_573056 or NZ_CP035385_1_590638_589175
   KEGG R04065; MetaNetX MNXR95745

14. 3alpha,7alpha-Dihydroxy-5beta-cholestan-26-al:NAD+ oxidoreductase (rxn03106_c0), EC 1.2.1.3, 1.1.1.70
   H2O + NAD + 3alpha,7alpha-Dihydroxy-5beta-cholestan-26-al <-> 2 H+ + NADH + 3alpha,7alpha-Dihydroxy-5beta-cholestanate  (cytosol)
   Genes: NZ_CP035385_1_1187028_1185559 or NZ_CP035385_1_2208877_2210373 or NZ_CP035385_1_2261572_2263008 or NZ_CP035385_1_2487326_2485905 or NZ_CP035385_1_3870163_3868730 or NZ_CP035385_1_4301117_4299681 or NZ_CP035385_1_4646031_4644496 or NZ_CP035385_1_571692_573056 or NZ_CP035385_1_590638_589175
   KEGG R04506; MetaNetX MNXR108934

15. 3,4-Dihydroxymandelaldehyde:NAD+ oxidoreductase (rxn03335_c0), EC 1.2.1.5
   H2O + NAD + 3,4-Dihydroxymandelaldehyde <-> 2 H+ + NADH + Dihydroxymandelic acid  (cytosol)
   Genes: NZ_CP035385_1_1187031_1185580 or NZ_CP035385_1_2208877_2210373 or NZ_CP035385_1_2261572_2263008 or NZ_CP035385_1_2338195_2339535 or NZ_CP035385_1_2487353_2485905 or NZ_CP035385_1_3870163_3868730 or NZ_CP035385_1_4301117_4299681 or NZ_CP035385_1_4646031_4644496 or NZ_CP035385_1_571692_573056 or NZ_CP035385_1_590638_589175
   KEGG R04882; MetaNetX MNXR109188

16. 3-Methoxy-4-hydroxyphenylglycolaldehyde:NAD+ oxidoreductase (rxn03343_c0), EC 1.2.1.5
   H2O + NAD + 3-Methoxy-4-hydroxyphenylglycolaldehyde <-> 2 H+ + NADH + Vanillylmandelic acid  (cytosol)
   Genes: NZ_CP035385_1_1187031_1185580 or NZ_CP035385_1_2208877_2210373 or NZ_CP035385_1_2261572_2263008 or NZ_CP035385_1_2338195_2339535 or NZ_CP035385_1_2487353_2485905 or NZ_CP035385_1_3870163_3868730 or NZ_CP035385_1_4301117_4299681 or NZ_CP035385_1_4646031_4644496 or NZ_CP035385_1_571692_573056 or NZ_CP035385_1_590638_589175
   KEGG R04891; MetaNetX MNXR109196

17. 5-Hydroxyindoleacetaldehyde:NAD+ oxidoreductase (rxn03354_c0), EC 1.2.1.3, 1.1.1.70
   H2O + NAD + 5-Hydroxyindoleacetaldehyde <-> 2 H+ + NADH + 5-Hydroxyindoleacetate  (cytosol)
   Genes: NZ_CP035385_1_1187028_1185559 or NZ_CP035385_1_2208877_2210373 or NZ_CP035385_1_2261572_2263008 or NZ_CP035385_1_2487326_2485905 or NZ_CP035385_1_3870163_3868730 or NZ_CP035385_1_4301117_4299681 or NZ_CP035385_1_4646031_4644496 or NZ_CP035385_1_571692_573056 or NZ_CP035385_1_590638_589175
   KEGG R04903; MetaNetX MNXR109205

18. N4-Acetylaminobutanal:NAD+ oxidoreductase (rxn03423_c0), EC 1.2.1.3, 1.1.1.70
   H2O + NAD + N4-Acetylaminobutanal <-> 2 H+ + NADH + 4-Acetamidobutanoate  (cytosol)
   Genes: NZ_CP035385_1_1187028_1185559 or NZ_CP035385_1_2208877_2210373 or NZ_CP035385_1_2261572_2263008 or NZ_CP035385_1_2487326_2485905 or NZ_CP035385_1_3870163_3868730 or NZ_CP035385_1_4301117_4299681 or NZ_CP035385_1_4646031_4644496 or NZ_CP035385_1_571692_573056 or NZ_CP035385_1_590638_589175
   KEGG R05050; MetaNetX MNXR101805

19. Chloroacetaldehyde:NAD+ oxidoreductase (rxn03598_c0), EC 1.2.1.3, 1.1.1.70
   H2O + NAD + 2-Chloroethanal <-> 2 H+ + NADH + Chloroacetic acid  (cytosol)
   Genes: NZ_CP035385_1_1187028_1185559 or NZ_CP035385_1_2208877_2210373 or NZ_CP035385_1_2261572_2263008 or NZ_CP035385_1_2487326_2485905 or NZ_CP035385_1_3870163_3868730 or NZ_CP035385_1_4301117_4299681 or NZ_CP035385_1_4646031_4644496 or NZ_CP035385_1_571692_573056 or NZ_CP035385_1_590638_589175
   KEGG R05286; MetaNetX MNXR109457

20. taurine:pyruvate aminotransferase (rxn03924_c0), EC 2.6.1.77
   Pyruvate + Taurine <-> L-Alanine + Sulfoacetaldehyde  (cytosol)
   KEGG R05652; MetaNetX MNXR109738

21. Aldehyde:NAD+ oxidoreductase (rxn04234_c0), EC 1.2.1.3, 1.1.1.70
   H2O + NAD + Perillaldehyde <-> 2 H+ + NADH + Perillic acid  (cytosol)
   Genes: NZ_CP035385_1_1187028_1185559 or NZ_CP035385_1_2208877_2210373 or NZ_CP035385_1_2261572_2263008 or NZ_CP035385_1_2487326_2485905 or NZ_CP035385_1_3870163_3868730 or NZ_CP035385_1_4301117_4299681 or NZ_CP035385_1_4646031_4644496 or NZ_CP035385_1_571692_573056 or NZ_CP035385_1_590638_589175
   KEGG R06366; MetaNetX MNXR110183

22. 1-octanal dehydrogenase (NAD+) (rxn09975_c0), EC 1.2.1.3, 1.1.1.70
   H2O + NAD + octanal <-> 2 H+ + NADH + octanoate  (cytosol)
   Genes: NZ_CP035385_1_1187028_1185559 or NZ_CP035385_1_2208877_2210373 or NZ_CP035385_1_2261572_2263008 or NZ_CP035385_1_2487326_2485905 or NZ_CP035385_1_3870163_3868730 or NZ_CP035385_1_4301117_4299681 or NZ_CP035385_1_4646031_4644496 or NZ_CP035385_1_571692_573056 or NZ_CP035385_1_590638_589175
   MetaNetX MNXR95760

23. fatty aldehyde dehydrogenase (rxn19124_c0), EC 1.2.1.3, 1.1.1.70
   H2O + NAD + 1-Octanal <-> 2 H+ + NADH + octanoate  (cytosol)
   Genes: NZ_CP035385_1_1187028_1185559 or NZ_CP035385_1_2208877_2210373 or NZ_CP035385_1_2261572_2263008 or NZ_CP035385_1_2487326_2485905 or NZ_CP035385_1_3870163_3868730 or NZ_CP035385_1_4301117_4299681 or NZ_CP035385_1_4646031_4644496 or NZ_CP035385_1_571692_573056 or NZ_CP035385_1_590638_589175

24. 3-Butyn-1-al:NAD+ oxidoreductase (rxn33160_c0), EC 1.2.1.3, 1.1.1.70
   H2O + NAD + 3-Butyn-1-al <-> 2 H+ + NADH + 3-Butynoate  (cytosol)
   Genes: NZ_CP035385_1_1187028_1185559 or NZ_CP035385_1_2208877_2210373 or NZ_CP035385_1_2261572_2263008 or NZ_CP035385_1_2487326_2485905 or NZ_CP035385_1_3870163_3868730 or NZ_CP035385_1_4301117_4299681 or NZ_CP035385_1_4646031_4644496 or NZ_CP035385_1_571692_573056 or NZ_CP035385_1_590638_589175